Transport reactions in Homo sapiens (part 4 of 23)
Subsystem of ecModel_batch (SysBioChalmers/EnzymeConstrained_humanModels), a genome-scale metabolic model of Homo sapiens. It holds 5260 reactions and 523 genes.

- asparagine [extracellular] + histidine [cytosol] + Na+ [extracellular] => asparagine [cytosol] + histidine [extracellular] + Na+ [cytosol]. HMR_5885, encoded by SLC7A6.
- asparagine [cytosol] + Na+ [extracellular] + tyrosine [extracellular] => asparagine [extracellular] + Na+ [cytosol] + tyrosine [cytosol]. HMR_5702, encoded by SLC7A6.
- asparagine [extracellular] + citrulline [cytosol] + Na+ [extracellular] => asparagine [cytosol] + citrulline [extracellular] + Na+ [cytosol]. HMR_5886, encoded by SLC7A6.
- asparagine [cytosol] + leucine [extracellular] + Na+ [extracellular] => asparagine [extracellular] + leucine [cytosol] + Na+ [cytosol]. HMR_5732, encoded by SLC7A6.
- asparagine [extracellular] + H+ [cytosol] + Na+ [extracellular] => asparagine [cytosol] + H+ [extracellular] + Na+ [cytosol]. HMR_6382, encoded by SLC38A5 or SLC38A1 or SLC38A2 or SLC38A4 or SLC6A14.
- asparagine [cytosol] + Na+ [extracellular] + proline [extracellular] => asparagine [extracellular] + Na+ [cytosol] + proline [cytosol]. HMR_5747, encoded by SLC7A6.
- asparagine [extracellular] + chloride [extracellular] + 2 Na+ [extracellular] => asparagine [cytosol] + chloride [cytosol] + 2 Na+ [cytosol]. Transport of L-Asparagine by Atb0 Transporter, encoded by SLC6A14.
- asparagine [cytosol] + Na+ [extracellular] + valine [extracellular] => asparagine [extracellular] + Na+ [cytosol] + valine [cytosol]. HMR_5778, encoded by SLC7A6.
- asparagine [extracellular] + chloride [extracellular] + Na+ [extracellular] => asparagine [cytosol] + chloride [cytosol] + Na+ [cytosol]. Asparagine Transport by B0At3, encoded by CLTRN or SLC6A18.
- asparagine [cytosol] + Na+ [extracellular] + threonine [extracellular] => asparagine [extracellular] + Na+ [cytosol] + threonine [cytosol]. HMR_5793, encoded by SLC7A6 or SLC1A5.
- asparagine [extracellular] + glycine [cytosol] => asparagine [cytosol] + glycine [extracellular]. (reversible), encoded by SLC7A5.
- asparagine [cytosol] + homoserine [extracellular] + Na+ [extracellular] => asparagine [extracellular] + homoserine [cytosol] + Na+ [cytosol]. HMR_5808, encoded by SLC7A6.
- asparagine [extracellular] + glutamine [cytosol] => asparagine [cytosol] + glutamine [extracellular]. (reversible), encoded by SLC7A5.
- asparagine [cytosol] + isoleucine [extracellular] + Na+ [extracellular] => asparagine [extracellular] + isoleucine [cytosol] + Na+ [cytosol]. HMR_5823, encoded by SLC7A6.
- asparagine [extracellular] + serine [cytosol] => asparagine [cytosol] + serine [extracellular]. (reversible), encoded by SLC7A5.
- asparagine [cytosol] + lysine [extracellular] => asparagine [extracellular] + lysine [cytosol]. HMR_5918, encoded by SLC7A9 or SLC7A6 or SLC3A1.
- asparagine [extracellular] + methionine [cytosol] => asparagine [cytosol] + methionine [extracellular]. (reversible), encoded by SLC7A5.
- asparagine [cytosol] + ornithine [extracellular] => asparagine [extracellular] + ornithine [cytosol]. HMR_5950, encoded by SLC7A9 or SLC7A6 or SLC3A1.
- asparagine [extracellular] + tryptophan [cytosol] => asparagine [cytosol] + tryptophan [extracellular]. (reversible), encoded by SLC7A5 or ABCA1.
- asparagine [cytosol] + histidine [extracellular] => asparagine [extracellular] + histidine [cytosol]. HMR_5966, encoded by SLC7A9 or SLC7A6 or SLC3A1.
- asparagine [extracellular] + phenylalanine [cytosol] => asparagine [cytosol] + phenylalanine [extracellular]. (reversible), encoded by SLC7A5 or ABCA1.
- asparagine [cytosol] + citrulline [extracellular] => asparagine [extracellular] + citrulline [cytosol]. HMR_5982, encoded by SLC7A9 or SLC7A6 or SLC3A1.
- asparagine [extracellular] + tyrosine [cytosol] => asparagine [cytosol] + tyrosine [extracellular]. (reversible), encoded by SLC7A5.
- asparagine [cytosol] => asparagine [mitochondria]. HMR_5096, no gene assigned.
- alanine [extracellular] + asparagine [cytosol] => alanine [cytosol] + asparagine [extracellular]. (reversible), encoded by SLC7A5.
- asparagine [extracellular] + cysteine [cytosol] => asparagine [cytosol] + cysteine [extracellular]. (reversible), encoded by SLC7A5.
- cysteine [extracellular] + Na+ [extracellular] + valine [cytosol] => cysteine [cytosol] + Na+ [cytosol] + valine [extracellular]. HMR_5718, encoded by SLC7A6.
- cysteine [cytosol] + glycine [extracellular] + Na+ [extracellular] => cysteine [extracellular] + glycine [cytosol] + Na+ [cytosol]. HMR_5594, encoded by SLC7A6 or SLC7A5.
- cysteine [extracellular] + Na+ [extracellular] + threonine [cytosol] => cysteine [cytosol] + Na+ [cytosol] + threonine [extracellular]. HMR_5719, encoded by SLC7A6 or SLC1A5 or SLC1A4 or SLC7A11.
- cysteine [cytosol] + Na+ [extracellular] + serine [extracellular] => cysteine [extracellular] + Na+ [cytosol] + serine [cytosol]. HMR_5639, encoded by SLC7A6 or SLC1A5 or SLC1A4.
- cysteine [extracellular] + homoserine [cytosol] + Na+ [extracellular] => cysteine [cytosol] + homoserine [extracellular] + Na+ [cytosol]. HMR_5720, encoded by SLC7A6.
- cysteine [cytosol] + methionine [extracellular] + Na+ [extracellular] => cysteine [extracellular] + methionine [cytosol] + Na+ [cytosol]. HMR_5654, encoded by SLC7A6 or SLC7A5.
- cysteine [extracellular] + isoleucine [cytosol] + Na+ [extracellular] => cysteine [cytosol] + isoleucine [extracellular] + Na+ [cytosol]. HMR_5721, encoded by SLC7A6.
- cysteine [cytosol] + Na+ [extracellular] + tryptophan [extracellular] => cysteine [extracellular] + Na+ [cytosol] + tryptophan [cytosol]. HMR_5669, encoded by SLC7A6 or SLC7A5.
- cysteine [extracellular] + lysine [cytosol] + Na+ [extracellular] => cysteine [cytosol] + lysine [extracellular] + Na+ [cytosol]. HMR_5867, encoded by SLC7A6.
- cysteine [cytosol] + Na+ [extracellular] + phenylalanine [extracellular] => cysteine [extracellular] + Na+ [cytosol] + phenylalanine [cytosol]. HMR_5684, encoded by SLC7A6.
- cysteine [extracellular] + Na+ [extracellular] + ornithine [cytosol] => cysteine [cytosol] + Na+ [cytosol] + ornithine [extracellular]. HMR_5869, encoded by SLC7A6.
- cysteine [cytosol] + Na+ [extracellular] + tyrosine [extracellular] => cysteine [extracellular] + Na+ [cytosol] + tyrosine [cytosol]. HMR_5699, encoded by SLC7A6.
- cysteine [extracellular] + histidine [cytosol] + Na+ [extracellular] => cysteine [cytosol] + histidine [extracellular] + Na+ [cytosol]. HMR_5870, encoded by SLC7A6.
- cysteine [cytosol] + leucine [extracellular] + Na+ [extracellular] => cysteine [extracellular] + leucine [cytosol] + Na+ [cytosol]. HMR_5730, encoded by SLC7A6.
- citrulline [cytosol] + cysteine [extracellular] + Na+ [extracellular] => citrulline [extracellular] + cysteine [cytosol] + Na+ [cytosol]. HMR_5871, encoded by SLC7A6.
- citrulline [extracellular] + glycine [cytosol] => citrulline [cytosol] + glycine [extracellular]. HMR_5971, encoded by SLC7A9 or SLC7A6 or SLC3A1.
- citrulline [cytosol] => citrulline [extracellular]. HMR_4849, encoded by SLC7A2.
- citrulline [extracellular] + glutamine [cytosol] => citrulline [cytosol] + glutamine [extracellular]. HMR_5973, encoded by SLC7A9 or SLC7A6 or SLC3A1.
- citrulline [cytosol] + lysine [extracellular] => citrulline [extracellular] + lysine [cytosol]. HMR_5581, encoded by SLC7A6 or SLC7A5.
- citrulline [extracellular] + serine [cytosol] => citrulline [cytosol] + serine [extracellular]. HMR_5974, encoded by SLC7A9 or SLC7A6 or SLC3A1.
- citrulline [cytosol] + histidine [extracellular] => citrulline [extracellular] + histidine [cytosol]. HMR_5586, encoded by SLC7A6 or SLC7A5.
- citrulline [extracellular] + methionine [cytosol] => citrulline [cytosol] + methionine [extracellular]. HMR_5975, encoded by SLC7A9 or SLC7A6 or SLC3A1.
- citrulline [cytosol] + glycine [extracellular] + Na+ [extracellular] => citrulline [extracellular] + glycine [cytosol] + Na+ [cytosol]. HMR_5831, encoded by SLC7A6.
- citrulline [extracellular] + tryptophan [cytosol] => citrulline [cytosol] + tryptophan [extracellular]. HMR_5976, encoded by SLC7A9 or SLC7A6 or SLC3A1.
- citrulline [cytosol] + glutamine [extracellular] + Na+ [extracellular] => citrulline [extracellular] + glutamine [cytosol] + Na+ [cytosol]. HMR_5841, encoded by SLC7A6.
- citrulline [extracellular] + phenylalanine [cytosol] => citrulline [cytosol] + phenylalanine [extracellular]. HMR_5977, encoded by SLC7A9 or SLC7A6 or SLC3A1.
- citrulline [cytosol] + Na+ [extracellular] + serine [extracellular] => citrulline [extracellular] + Na+ [cytosol] + serine [cytosol]. HMR_5846, encoded by SLC7A6.
- citrulline [extracellular] + tyrosine [cytosol] => citrulline [cytosol] + tyrosine [extracellular]. HMR_5978, encoded by SLC7A9 or SLC7A6 or SLC3A1.
- citrulline [cytosol] + methionine [extracellular] + Na+ [extracellular] => citrulline [extracellular] + methionine [cytosol] + Na+ [cytosol]. HMR_5851, encoded by SLC7A6.
- citrulline [extracellular] + cysteine [cytosol] => citrulline [cytosol] + cysteine [extracellular]. HMR_5979, encoded by SLC7A9 or SLC7A6 or SLC3A1.
- citrulline [cytosol] + Na+ [extracellular] + tryptophan [extracellular] => citrulline [extracellular] + Na+ [cytosol] + tryptophan [cytosol]. HMR_5856, encoded by SLC7A6.
- citrulline [extracellular] + leucine [cytosol] => citrulline [cytosol] + leucine [extracellular]. HMR_5980, encoded by SLC7A9 or SLC7A6 or SLC3A1.
- citrulline [cytosol] + Na+ [extracellular] + phenylalanine [extracellular] => citrulline [extracellular] + Na+ [cytosol] + phenylalanine [cytosol]. HMR_5861, encoded by SLC7A6.
- citrulline [extracellular] + proline [cytosol] => citrulline [cytosol] + proline [extracellular]. HMR_5981, encoded by SLC7A9 or SLC7A6 or SLC3A1.
- citrulline [cytosol] + Na+ [extracellular] + tyrosine [extracellular] => citrulline [extracellular] + Na+ [cytosol] + tyrosine [cytosol]. HMR_5866, encoded by SLC7A6.
- citrulline [extracellular] + valine [cytosol] => citrulline [cytosol] + valine [extracellular]. HMR_5983, encoded by SLC7A9 or SLC7A6 or SLC3A1.
- citrulline [cytosol] + leucine [extracellular] + Na+ [extracellular] => citrulline [extracellular] + leucine [cytosol] + Na+ [cytosol]. HMR_5876, encoded by SLC7A6.
- citrulline [extracellular] + threonine [cytosol] => citrulline [cytosol] + threonine [extracellular]. HMR_5984, encoded by SLC7A9 or SLC7A6 or SLC3A1.
- citrulline [cytosol] + Na+ [extracellular] + proline [extracellular] => citrulline [extracellular] + Na+ [cytosol] + proline [cytosol]. HMR_5881, encoded by SLC7A6.
- citrulline [extracellular] + homoserine [cytosol] => citrulline [cytosol] + homoserine [extracellular]. HMR_5985, encoded by SLC7A9 or SLC7A6 or SLC3A1.
- citrulline [cytosol] + Na+ [extracellular] + valine [extracellular] => citrulline [extracellular] + Na+ [cytosol] + valine [cytosol]. HMR_5891, encoded by SLC7A6.
- citrulline [extracellular] + isoleucine [cytosol] => citrulline [cytosol] + isoleucine [extracellular]. HMR_5986, encoded by SLC7A9 or SLC7A6 or SLC3A1.
- citrulline [cytosol] + Na+ [extracellular] + threonine [extracellular] => citrulline [extracellular] + Na+ [cytosol] + threonine [cytosol]. HMR_5896, encoded by SLC7A6.
- citrulline [extracellular] => citrulline [cytosol]. (reversible), encoded by SLC7A2.
- citrulline [cytosol] + homoserine [extracellular] + Na+ [extracellular] => citrulline [extracellular] + homoserine [cytosol] + Na+ [cytosol]. HMR_5901, encoded by SLC7A6.
- citrulline [extracellular] + lysine [cytosol] => citrulline [cytosol] + lysine [extracellular]. (reversible), encoded by SLC7A6 or SLC7A5.
- citrulline [cytosol] + isoleucine [extracellular] + Na+ [extracellular] => citrulline [extracellular] + isoleucine [cytosol] + Na+ [cytosol]. HMR_5906, encoded by SLC7A6.
- citrulline [extracellular] + histidine [cytosol] => citrulline [cytosol] + histidine [extracellular]. (reversible), encoded by SLC7A6 or SLC7A5.
- citrulline [cytosol] + H+ [cytosol] + lysine [mitochondria] => citrulline [mitochondria] + H+ [mitochondria] + lysine [cytosol]. HMR_6305, encoded by SLC25A2.
- citrulline [mitochondria] + lysine [cytosol] + H+ [inner mitochondria] => citrulline [cytosol] + H+ [mitochondria] + lysine [mitochondria]. HMR_6306, encoded by SLC25A2.
- citrulline [cytosol] + histidine [mitochondria] + H+ [inner mitochondria] => citrulline [mitochondria] + H+ [mitochondria] + histidine [cytosol]. HMR_6315, encoded by SLC25A2.
- citrulline [mitochondria] + histidine [cytosol] + H+ [inner mitochondria] => citrulline [cytosol] + H+ [mitochondria] + histidine [mitochondria]. HMR_6316, encoded by SLC25A2.
- citrulline [cytosol] + H+ [cytosol] + ornithine [mitochondria] => citrulline [mitochondria] + H+ [mitochondria] + ornithine [cytosol]. HMR_6318, encoded by SLC25A15 or SLC25A2.
- citrulline [mitochondria] + ornithine [cytosol] + H+ [inner mitochondria] => citrulline [cytosol] + H+ [mitochondria] + ornithine [mitochondria]. HMR_6317, encoded by SLC25A15 or SLC25A2.
- citrulline [cytosol] + ornithine [extracellular] => citrulline [extracellular] + ornithine [cytosol]. Amino Acid-Polyamine-Organocation (Apc) Tcdb:2.A.3.8.15, encoded by SLC7A9.
- citrulline [extracellular] + ornithine [cytosol] => citrulline [cytosol] + ornithine [extracellular]. Amino Acid-Polyamine-Organocation (Apc) Tcdb:2.A.3.8.15 (reversible), encoded by SLC7A9.
- citrulline [cytosol] + ornithine [mitochondria] => citrulline [mitochondria] + ornithine [cytosol]. Mitochondrial Carrier (Mc) Tcdb:2.A.29.19.1, encoded by SLC25A2.
- citrulline [mitochondria] + H+ [inner mitochondria] => citrulline [cytosol] + H+ [mitochondria]. HMR_6327, encoded by SLC25A15 or SLC25A2.
- citrulline [cytosol] => citrulline [mitochondria]. Citrulline Mitochondrial Transport via Proton Antiport (reversible) (EC 3.2.1.14), encoded by SLC25A15 or SLC25A2.
- citrulline [mitochondria] => citrulline [cytosol]. Citrulline Mitochondrial Transport via Proton Antiport (EC 3.2.1.14), encoded by SLC25A15 or SLC25A2.
- glycine [extracellular] + Na+ [extracellular] + ornithine [cytosol] => glycine [cytosol] + Na+ [cytosol] + ornithine [extracellular]. HMR_5829, encoded by SLC7A6.
- glycine [cytosol] + phenylalanine [extracellular] => glycine [extracellular] + phenylalanine [cytosol]. HMR_5463, encoded by SLC7A5.
- glutamine [cytosol] + glycine [extracellular] + Na+ [extracellular] => glutamine [extracellular] + glycine [cytosol] + Na+ [cytosol]. HMR_5588, encoded by SLC7A6 or SLC7A5.
- glutamine [extracellular] + leucine [cytosol] + Na+ [extracellular] => glutamine [cytosol] + leucine [extracellular] + Na+ [cytosol]. HMR_5625, encoded by SLC7A6 or SLC7A5.
- glutamine [cytosol] + threonine [extracellular] => glutamine [extracellular] + threonine [cytosol]. HMR_5497, encoded by SLC7A5 or SLC7A10 or SLC3A2.
- glutamine [extracellular] + Na+ [extracellular] + proline [cytosol] => glutamine [cytosol] + Na+ [cytosol] + proline [extracellular]. HMR_5626, encoded by SLC7A6 or SLC7A5.
- glutamine [cytosol] + homoserine [extracellular] => glutamine [extracellular] + homoserine [cytosol]. HMR_5498, encoded by SLC7A5.
- glutamine [extracellular] + Na+ [extracellular] + valine [cytosol] => glutamine [cytosol] + Na+ [cytosol] + valine [extracellular]. HMR_5628, encoded by SLC7A6 or SLC7A5.
- glutamine [cytosol] + isoleucine [extracellular] => glutamine [extracellular] + isoleucine [cytosol]. HMR_5499, encoded by SLC7A5.
- glutamine [extracellular] + Na+ [extracellular] + threonine [cytosol] => glutamine [cytosol] + Na+ [cytosol] + threonine [extracellular]. HMR_5629, encoded by SLC7A6 or SLC1A5.
- glutamine [cytosol] + Na+ [extracellular] + serine [extracellular] => glutamine [extracellular] + Na+ [cytosol] + serine [cytosol]. HMR_5634, encoded by SLC7A6 or SLC1A5.
- glutamine [extracellular] + homoserine [cytosol] + Na+ [extracellular] => glutamine [cytosol] + homoserine [extracellular] + Na+ [cytosol]. HMR_5630, encoded by SLC7A6 or SLC7A5.
- glutamine [cytosol] + methionine [extracellular] + Na+ [extracellular] => glutamine [extracellular] + methionine [cytosol] + Na+ [cytosol]. HMR_5649, encoded by SLC7A6 or SLC7A5.
- glutamine [extracellular] + isoleucine [cytosol] + Na+ [extracellular] => glutamine [cytosol] + isoleucine [extracellular] + Na+ [cytosol]. HMR_5631, encoded by SLC7A6 or SLC7A5.
- glutamine [cytosol] + Na+ [extracellular] + tryptophan [extracellular] => glutamine [extracellular] + Na+ [cytosol] + tryptophan [cytosol]. HMR_5664, encoded by SLC7A6 or SLC7A5.
- glutamine [extracellular] + lysine [cytosol] + Na+ [extracellular] => glutamine [cytosol] + lysine [extracellular] + Na+ [cytosol]. HMR_5837, encoded by SLC7A6.
- glutamine [cytosol] + Na+ [extracellular] + phenylalanine [extracellular] => glutamine [extracellular] + Na+ [cytosol] + phenylalanine [cytosol]. HMR_5679, encoded by SLC7A6.
- glutamine [extracellular] + Na+ [extracellular] + ornithine [cytosol] => glutamine [cytosol] + Na+ [cytosol] + ornithine [extracellular]. HMR_5839, encoded by SLC7A6.
- glutamine [cytosol] + Na+ [extracellular] + tyrosine [extracellular] => glutamine [extracellular] + Na+ [cytosol] + tyrosine [cytosol]. HMR_5694, encoded by SLC7A6.
- glutamine [extracellular] + histidine [cytosol] + Na+ [extracellular] => glutamine [cytosol] + histidine [extracellular] + Na+ [cytosol]. HMR_5840, encoded by SLC7A6.
- glutamine [cytosol] + leucine [extracellular] + Na+ [extracellular] => glutamine [extracellular] + leucine [cytosol] + Na+ [cytosol]. HMR_5724, encoded by SLC7A6.
- glutamine [extracellular] + H+ [cytosol] + Na+ [extracellular] => glutamine [cytosol] + H+ [extracellular] + Na+ [cytosol]. HMR_6380, encoded by SLC38A5 or SLC38A1 or SLC38A2 or SLC38A4 or SLC6A14.
- glutamine [cytosol] + Na+ [extracellular] + proline [extracellular] => glutamine [extracellular] + Na+ [cytosol] + proline [cytosol]. HMR_5739, encoded by SLC7A6.
- D-alanine [cytosol] + glutamine [extracellular] => D-alanine [extracellular] + glutamine [cytosol]. HMR_7643, encoded by SLC7A10 or SLC3A2.
- D-alanine [extracellular] + H+ [extracellular] => D-alanine [cytosol] + H+ [cytosol]. HMR_7645, encoded by SLC36A1.
- D-alanine [cytosol] + glycine [extracellular] => D-alanine [extracellular] + glycine [cytosol]. HMR_7644, encoded by SLC7A10 or SLC3A2.
- D-alanine [extracellular] => D-alanine [cytosol]. HMR_9190, encoded by SLC7A10 or SLC3A2.
- D-alanine [cytosol] => D-alanine [peroxisome]. HMR_7646, encoded by SLC36A1.
- D-alanine [extracellular] + glutamine [cytosol] => D-alanine [cytosol] + glutamine [extracellular]. (reversible), encoded by SLC7A10 or SLC3A2.
- D-serine [cytosol] + glutamine [extracellular] => D-serine [extracellular] + glutamine [cytosol]. HMR_8733, encoded by SLC7A10 or SLC3A2.
- D-serine [extracellular] => D-serine [cytosol]. HMR 9191, encoded by SLC7A10 or SLC3A2.
- D-serine [cytosol] + glycine [extracellular] => D-serine [extracellular] + glycine [cytosol]. HMR_8734, encoded by SLC7A10 or SLC3A2.
- D-serine [extracellular] + glutamine [cytosol] => D-serine [cytosol] + glutamine [extracellular]. (reversible), encoded by SLC7A10 or SLC3A2.
- chloride [extracellular] + glutamine [extracellular] + 2 Na+ [extracellular] => chloride [cytosol] + glutamine [cytosol] + 2 Na+ [cytosol]. Transport of L-Glutamine by Atb0 Transporter, encoded by SLC6A14.
- glutamine [cytosol] + Na+ [extracellular] + valine [extracellular] => glutamine [extracellular] + Na+ [cytosol] + valine [cytosol]. HMR_5769, encoded by SLC7A6.
- chloride [extracellular] + glutamine [extracellular] + Na+ [extracellular] => chloride [cytosol] + glutamine [cytosol] + Na+ [cytosol]. Glutamine Transport by B0At3, encoded by CLTRN or SLC6A18.
- glutamine [cytosol] + Na+ [extracellular] + threonine [extracellular] => glutamine [extracellular] + Na+ [cytosol] + threonine [cytosol]. HMR_5784, encoded by SLC7A6 or SLC1A5.
- glutamine [extracellular] => glutamine [cytosol]. (reversible), encoded by SLC7A2 or SLC7A8 or SLC7A5 or SLC36A1 or SLC7A1 or SLC43A1 or SLC7A7 or SLC7A3 or SLC43A2 or SLC3A2.
- glutamine [cytosol] + homoserine [extracellular] + Na+ [extracellular] => glutamine [extracellular] + homoserine [cytosol] + Na+ [cytosol]. HMR_5799, encoded by SLC7A6.
- glutamine [extracellular] + glycine [cytosol] => glutamine [cytosol] + glycine [extracellular]. (reversible), encoded by SLC7A5.
- glutamine [cytosol] + isoleucine [extracellular] + Na+ [extracellular] => glutamine [extracellular] + isoleucine [cytosol] + Na+ [cytosol]. HMR_5814, encoded by SLC7A6.
- glutamine [extracellular] + serine [cytosol] => glutamine [cytosol] + serine [extracellular]. (reversible), encoded by SLC7A5 or SLC7A10 or SLC3A2.
- glutamine [cytosol] + lysine [extracellular] => glutamine [extracellular] + lysine [cytosol]. HMR_5909, encoded by SLC7A9 or SLC7A6 or SLC3A1.
- glutamine [extracellular] + methionine [cytosol] => glutamine [cytosol] + methionine [extracellular]. (reversible), encoded by SLC7A5.
- glutamine [cytosol] + ornithine [extracellular] => glutamine [extracellular] + ornithine [cytosol]. HMR_5941, encoded by SLC7A9 or SLC7A6 or SLC3A1.
- glutamine [extracellular] + tryptophan [cytosol] => glutamine [cytosol] + tryptophan [extracellular]. (reversible), encoded by SLC7A5.
- glutamine [cytosol] + histidine [extracellular] => glutamine [extracellular] + histidine [cytosol]. HMR_5957, encoded by SLC7A9 or SLC7A6 or SLC3A1.
- glutamine [extracellular] + phenylalanine [cytosol] => glutamine [cytosol] + phenylalanine [extracellular]. (reversible), encoded by SLC7A5.
- cysteine [extracellular] + glutamine [cytosol] => cysteine [cytosol] + glutamine [extracellular]. (reversible), encoded by SLC7A5 or SLC7A10 or SLC3A2.
- cysteine [cytosol] + Na+ [extracellular] + proline [extracellular] => cysteine [extracellular] + Na+ [cytosol] + proline [cytosol]. HMR_5745, encoded by SLC7A6.
- cysteine [extracellular] + Na+ [extracellular] => cysteine [cytosol] + Na+ [cytosol]. HMR_6377, encoded by SLC6A15 or SLC1A5 or SLC1A4 or SLC38A4 or SLC6A19 or SLC6A14.
- cysteine [cytosol] + Na+ [extracellular] + valine [extracellular] => cysteine [extracellular] + Na+ [cytosol] + valine [cytosol]. HMR_5775, encoded by SLC7A6.
- chloride [extracellular] + cysteine [extracellular] + 2 Na+ [extracellular] => chloride [cytosol] + cysteine [cytosol] + 2 Na+ [cytosol]. HMR_9599, encoded by SLC6A9 or SLC6A14.
- cysteine [cytosol] + Na+ [extracellular] + threonine [extracellular] => cysteine [extracellular] + Na+ [cytosol] + threonine [cytosol]. HMR_5790, encoded by SLC7A6 or SLC1A5 or SLC1A4.
- cysteine [extracellular] + H+ [cytosol] + Na+ [extracellular] => cysteine [cytosol] + H+ [extracellular] + Na+ [cytosol]. Transport of L-Cysteine with Symport of Sodium And Antiport of Proton by Snat5 Transporter, encoded by SLC38A5.
- cysteine [cytosol] + homoserine [extracellular] + Na+ [extracellular] => cysteine [extracellular] + homoserine [cytosol] + Na+ [cytosol]. HMR_5805, encoded by SLC7A6.
- chloride [extracellular] + cysteine [extracellular] + Na+ [extracellular] => chloride [cytosol] + cysteine [cytosol] + Na+ [cytosol]. Cysteine Transport by B0At3, encoded by CLTRN or SLC6A18.
- cysteine [cytosol] + isoleucine [extracellular] + Na+ [extracellular] => cysteine [extracellular] + isoleucine [cytosol] + Na+ [cytosol]. HMR_5820, encoded by SLC7A6.
- cysteine [extracellular] + glycine [cytosol] => cysteine [cytosol] + glycine [extracellular]. (reversible), encoded by SLC7A8 or SLC7A5 or SLC3A2.
- cysteine [cytosol] + lysine [extracellular] => cysteine [extracellular] + lysine [cytosol]. HMR_5915, encoded by SLC7A9 or SLC7A6 or SLC3A1.
- cysteine [extracellular] + serine [cytosol] => cysteine [cytosol] + serine [extracellular]. (reversible), encoded by SLC7A5.
- cysteine [cytosol] + ornithine [extracellular] => cysteine [extracellular] + ornithine [cytosol]. HMR_5947, encoded by SLC7A9 or SLC7A6 or SLC3A1.
- cysteine [extracellular] + methionine [cytosol] => cysteine [cytosol] + methionine [extracellular]. (reversible), encoded by SLC7A5.
- cysteine [cytosol] + histidine [extracellular] => cysteine [extracellular] + histidine [cytosol]. HMR_5963, encoded by SLC7A9 or SLC7A6 or SLC3A1.
- cysteine [extracellular] + tryptophan [cytosol] => cysteine [cytosol] + tryptophan [extracellular]. (reversible), encoded by SLC7A5.
- alanine [extracellular] + cysteine [cytosol] => alanine [cytosol] + cysteine [extracellular]. (reversible), encoded by SLC7A5.
- cysteine [extracellular] + phenylalanine [cytosol] => cysteine [cytosol] + phenylalanine [extracellular]. (reversible), encoded by SLC7A5 or ABCA1.
- cysteine [cytosol] + H+ [extracellular] + Na+ [cytosol] => cysteine [extracellular] + H+ [cytosol] + Na+ [extracellular]. Transport of L-Cysteine with Symport of Sodium And Antiport of Proton by Snat5 Transporter (reversible), encoded by SLC38A5.
- cysteine [extracellular] + tyrosine [cytosol] => cysteine [cytosol] + tyrosine [extracellular]. (reversible), encoded by SLC7A5.
- serine [cytosol] + tyrosine [extracellular] => serine [extracellular] + tyrosine [cytosol]. HMR_5503, encoded by SLC7A5.
- serine [extracellular] => serine [cytosol]. HMR_5079, encoded by SLC7A2 or SLC7A8 or SLC7A5 or SLC36A1 or SLC7A10 or SLC7A1 or SLC43A1 or SLC7A7 or SLC7A3 or SLC43A2 or SLC3A2.
- serine [cytosol] + tryptophan [extracellular] => serine [extracellular] + tryptophan [cytosol]. HMR_5501, encoded by SLC7A5.
- phenylalanine [cytosol] + serine [extracellular] => phenylalanine [extracellular] + serine [cytosol]. HMR_5502, encoded by SLC7A5.
- Na+ [extracellular] + phenylalanine [extracellular] => Na+ [cytosol] + phenylalanine [cytosol]. HMR_5319, encoded by SLC7A2 or SLC38A1 or SLC38A2 or SLC38A4 or SLC7A1 or SLC7A3 or SLC6A19 or SLC6A14.
- phenylalanine [cytosol] => phenylalanine [extracellular]. HMR_5082, encoded by SLC7A2 or SLC7A8 or SLC7A5 or SLC16A10 or SLC36A1 or SLC7A1 or SLC43A1 or SLC7A7 or SLC7A3 or SLC43A2 or SLC3A2.
- methionine [cytosol] + phenylalanine [extracellular] => methionine [extracellular] + phenylalanine [cytosol]. HMR_5513, encoded by SLC7A5.
- leucine [cytosol] + methionine [extracellular] => leucine [extracellular] + methionine [cytosol]. HMR_5516, encoded by SLC7A5 or SLC3A2.
- leucine [extracellular] + Na+ [extracellular] => leucine [cytosol] + Na+ [cytosol]. HMR_5315, encoded by SLC7A2 or SLC6A15 or SLC38A1 or SLC38A2 or SLC38A4 or SLC7A1 or SLC7A3 or SLC3A2 or SLC6A19 or SLC6A14.
- leucine [cytosol] => leucine [extracellular]. HMR_5085, encoded by SLC7A2 or SLC7A8 or SLC7A5 or SLC36A1 or SLC7A1 or SLC43A1 or SLC7A7 or SLC7A3 or SLC43A2 or SLC3A2.
- glycine [cytosol] + leucine [extracellular] => glycine [extracellular] + leucine [cytosol]. HMR_5466, encoded by SLC7A5.
- glycine [extracellular] + Na+ [extracellular] + serine [cytosol] => glycine [cytosol] + Na+ [cytosol] + serine [extracellular]. HMR_5589, encoded by SLC7A6 or SLC7A5.
- glycine [cytosol] + proline [extracellular] => glycine [extracellular] + proline [cytosol]. HMR_5467, encoded by SLC7A5.
- glycine [extracellular] + methionine [cytosol] + Na+ [extracellular] => glycine [cytosol] + methionine [extracellular] + Na+ [cytosol]. HMR_5590, encoded by SLC7A6 or SLC7A5.
- glycine [cytosol] + valine [extracellular] => glycine [extracellular] + valine [cytosol]. HMR_5469, encoded by SLC7A5.
- glycine [extracellular] + Na+ [extracellular] + tryptophan [cytosol] => glycine [cytosol] + Na+ [cytosol] + tryptophan [extracellular]. HMR_5591, encoded by SLC7A6 or SLC7A5.
- glycine [cytosol] + threonine [extracellular] => glycine [extracellular] + threonine [cytosol]. HMR_5470, encoded by SLC7A5 or SLC7A10 or SLC3A2.
- glycine [extracellular] + Na+ [extracellular] + phenylalanine [cytosol] => glycine [cytosol] + Na+ [cytosol] + phenylalanine [extracellular]. HMR_5592, encoded by SLC7A6 or SLC7A5.
- glycine [cytosol] + homoserine [extracellular] => glycine [extracellular] + homoserine [cytosol]. HMR_5471, encoded by SLC7A5.
- glycine [extracellular] + Na+ [extracellular] + tyrosine [cytosol] => glycine [cytosol] + Na+ [cytosol] + tyrosine [extracellular]. HMR_5593, encoded by SLC7A6 or SLC7A5.
- glycine [cytosol] + isoleucine [extracellular] => glycine [extracellular] + isoleucine [cytosol]. HMR_5472, encoded by SLC7A5.
- glycine [extracellular] + leucine [cytosol] + Na+ [extracellular] => glycine [cytosol] + leucine [extracellular] + Na+ [cytosol]. HMR_5595, encoded by SLC7A6 or SLC7A5.
- glycine [cytosol] + Na+ [extracellular] + serine [extracellular] => glycine [extracellular] + Na+ [cytosol] + serine [cytosol]. HMR_5632, encoded by SLC7A6 or SLC7A5.
- glycine [extracellular] + Na+ [extracellular] + proline [cytosol] => glycine [cytosol] + Na+ [cytosol] + proline [extracellular]. HMR_5596, encoded by SLC7A6 or SLC7A5.
- glycine [cytosol] + methionine [extracellular] + Na+ [extracellular] => glycine [extracellular] + methionine [cytosol] + Na+ [cytosol]. HMR_5647, encoded by SLC7A6 or SLC7A5.
- glycine [extracellular] + Na+ [extracellular] + valine [cytosol] => glycine [cytosol] + Na+ [cytosol] + valine [extracellular]. HMR_5598, encoded by SLC7A6 or SLC7A5.
- glycine [cytosol] + Na+ [extracellular] + tryptophan [extracellular] => glycine [extracellular] + Na+ [cytosol] + tryptophan [cytosol]. HMR_5662, encoded by SLC7A6 or SLC7A5.
- glycine [extracellular] + Na+ [extracellular] + threonine [cytosol] => glycine [cytosol] + Na+ [cytosol] + threonine [extracellular]. HMR_5599, encoded by SLC7A6 or SLC7A5.
- glycine [cytosol] + Na+ [extracellular] + phenylalanine [extracellular] => glycine [extracellular] + Na+ [cytosol] + phenylalanine [cytosol]. HMR_5677, encoded by SLC7A6.
- glycine [extracellular] + homoserine [cytosol] + Na+ [extracellular] => glycine [cytosol] + homoserine [extracellular] + Na+ [cytosol]. HMR_5600, encoded by SLC7A6 or SLC7A5.
- glycine [cytosol] + Na+ [extracellular] + tyrosine [extracellular] => glycine [extracellular] + Na+ [cytosol] + tyrosine [cytosol]. HMR_5692, encoded by SLC7A6.
- glycine [extracellular] + isoleucine [cytosol] + Na+ [extracellular] => glycine [cytosol] + isoleucine [extracellular] + Na+ [cytosol]. HMR_5601, encoded by SLC7A6 or SLC7A5.
- glycine [cytosol] + leucine [extracellular] + Na+ [extracellular] => glycine [extracellular] + leucine [cytosol] + Na+ [cytosol]. HMR_5722, encoded by SLC7A6.
- glycine [extracellular] + lysine [cytosol] + Na+ [extracellular] => glycine [cytosol] + lysine [extracellular] + Na+ [cytosol]. HMR_5827, encoded by SLC7A6.
- glycine [cytosol] + Na+ [extracellular] + proline [extracellular] => glycine [extracellular] + Na+ [cytosol] + proline [cytosol]. HMR_5737, encoded by SLC7A6.
- glycine [extracellular] + histidine [cytosol] + Na+ [extracellular] => glycine [cytosol] + histidine [extracellular] + Na+ [cytosol]. HMR_5830, encoded by SLC7A6.
- glycine [cytosol] + Na+ [extracellular] + valine [extracellular] => glycine [extracellular] + Na+ [cytosol] + valine [cytosol]. HMR_5767, encoded by SLC7A6.
- glycine [extracellular] + H+ [extracellular] => glycine [cytosol] + H+ [cytosol]. HMR_6371, encoded by SLC36A1 or SLC36A4 or SLC36A3 or SLC36A2.
- glycine [cytosol] + Na+ [extracellular] + threonine [extracellular] => glycine [extracellular] + Na+ [cytosol] + threonine [cytosol]. HMR_5782, encoded by SLC7A6.
- glycine [extracellular] + H+ [cytosol] + Na+ [extracellular] => glycine [cytosol] + H+ [extracellular] + Na+ [cytosol]. HMR_9606, encoded by SLC38A5.
- glycine [cytosol] + homoserine [extracellular] + Na+ [extracellular] => glycine [extracellular] + homoserine [cytosol] + Na+ [cytosol]. HMR_5797, encoded by SLC7A6.
- chloride [extracellular] + glycine [extracellular] + Na+ [extracellular] => chloride [cytosol] + glycine [cytosol] + Na+ [cytosol]. HMR_9616, encoded by SLC6A5 or SLC6A9.
- glycine [cytosol] + isoleucine [extracellular] + Na+ [extracellular] => glycine [extracellular] + isoleucine [cytosol] + Na+ [cytosol]. HMR_5812, encoded by SLC7A6.
- glycine [extracellular] + serine [cytosol] => glycine [cytosol] + serine [extracellular]. (reversible), encoded by SLC7A5 or SLC7A10 or SLC3A2.
- glycine [cytosol] + lysine [extracellular] => glycine [extracellular] + lysine [cytosol]. HMR_5907, encoded by SLC7A9 or SLC7A6 or SLC3A1.
- glycine [extracellular] + methionine [cytosol] => glycine [cytosol] + methionine [extracellular]. (reversible), encoded by SLC7A5.
- glycine [cytosol] + ornithine [extracellular] => glycine [extracellular] + ornithine [cytosol]. HMR_5939, encoded by SLC7A9 or SLC7A6 or SLC3A1.
- glycine [extracellular] + tryptophan [cytosol] => glycine [cytosol] + tryptophan [extracellular]. (reversible), encoded by SLC7A5.
- glycine [cytosol] + histidine [extracellular] => glycine [extracellular] + histidine [cytosol]. HMR_5955, encoded by SLC7A9 or SLC7A6 or SLC3A1.
- glycine [extracellular] + phenylalanine [cytosol] => glycine [cytosol] + phenylalanine [extracellular]. (reversible), encoded by SLC7A5.
- ATP [cytosol] + 3 glycine [cytosol] + H2O [cytosol] => ADP [cytosol] + 3 glycine [extracellular] + Pi [cytosol]. HMR_7737, encoded by SLC32A1.
- glycine [extracellular] + tyrosine [cytosol] => glycine [cytosol] + tyrosine [extracellular]. (reversible), encoded by SLC7A5.
- ATP [cytosol] + glycine [cytosol] + H2O [cytosol] => ADP [cytosol] + glycine [extracellular] + H+ [cytosol] + Pi [cytosol]. Secretion of Glycine  via Secretory Vesicle (ATP Driven), encoded by SLC32A1.
- glycine [extracellular] + leucine [cytosol] => glycine [cytosol] + leucine [extracellular]. (reversible), encoded by SLC7A5.
- D-alanine [extracellular] + glycine [cytosol] => D-alanine [cytosol] + glycine [extracellular]. (reversible), encoded by SLC7A10 or SLC3A2.
- glycine [extracellular] + proline [cytosol] => glycine [cytosol] + proline [extracellular]. (reversible), encoded by SLC7A5.
- D-serine [extracellular] + glycine [cytosol] => D-serine [cytosol] + glycine [extracellular]. (reversible), encoded by SLC7A10 or SLC3A2.
- glycine [extracellular] + valine [cytosol] => glycine [cytosol] + valine [extracellular]. (reversible), encoded by SLC7A5.
- glycine [cytosol] + H+ [cytosol] => glycine [lysosome] + H+ [lysosome]. Transport of Glycine   via Proton Symport, Reversible, Lysosomal (reversible) (EC 2.7.1.31), encoded by SLC36A1.
- glycine [lysosome] => glycine [cytosol]. HMR_5053, encoded by SLC36A1.
- 2 glycine => pmet_GLYGLYCNc_REV in the cytosol. Hydrolysis of Glycylycine for Uptake (reversible) (arm), encoded by CNDP2 or CNDP1.
- 4.4803e-06 prot_Q96KP4 [extracellular] + pmet_GLYGLYCNc_REV [cytosol] => H2O [cytosol] + Glycyl-Glycine [cytosol]. Hydrolysis of Glycylycine for Uptake (reversible) (No1), encoded by CNDP2.
- H2O + Glycyl-Glycine => pmet_GLYGLYCNc in the cytosol. Hydrolysis of Glycylycine for Uptake (arm), encoded by CNDP2 or CNDP1.
- 4.4803e-06 prot_Q96KP4 [extracellular] + pmet_GLYGLYCNc [cytosol] => 2 glycine [cytosol]. Hydrolysis of Glycylycine for Uptake (No1), encoded by CNDP2.
- glycine [cytosol] + sarcosine [cytosol] + 6.6677e-06 prot_O14773 [extracellular] => H2O [cytosol] + Glycylsarcosine [cytosol]. Hydrolysis of Glycylsarcosine for Uptake (reversible) (No1), encoded by TPP1.
- H2O [cytosol] + Glycylsarcosine [cytosol] + 6.6677e-06 prot_O14773 [extracellular] => glycine [cytosol] + sarcosine [cytosol]. Hydrolysis of Glycylsarcosine for Uptake (No1), encoded by TPP1.
- glycine [cytosol] + proline [cytosol] + 4.067e-07 prot_P12955 [extracellular] => H2O [cytosol] + L-Prolinylglycine [cytosol]. Hydrolysis of Glycylproline (reversible) (No1), encoded by PEPD.
- L-Prolinylglycine [cytosol] => L-Prolinylglycine [extracellular]. Transport of Prolylglycine, no gene assigned.
- H+ [extracellular] + L-Prolinylglycine [extracellular] => H+ [cytosol] + L-Prolinylglycine [cytosol]. Transport of Prolylglycine by the Apical Pept1 Amino Acid Transporters, encoded by SLC15A1.
- H2O [cytosol] + L-Prolinylglycine [cytosol] + 4.067e-07 prot_P12955 [extracellular] => glycine [cytosol] + proline [cytosol]. Hydrolysis of Glycylproline (No1), encoded by PEPD.
- glycine + leucine => pmet_GLYLEUHYDROc_REV in the cytosol. Hydrolysis of Glycylleucine (reversible) (arm), encoded by DPEP1 or CNDP2.
- 1.9841e-07 prot_P16444 [extracellular] + pmet_GLYLEUHYDROc_REV [cytosol] => H2O [cytosol] + Glycylleucine [cytosol]. Hydrolysis of Glycylleucine (reversible) (No1), encoded by DPEP1.
- H2O + Glycylleucine => pmet_GLYLEUHYDROc in the cytosol. Hydrolysis of Glycylleucine (arm), encoded by DPEP1 or CNDP2.
- 1.9841e-07 prot_P16444 [extracellular] + pmet_GLYLEUHYDROc [cytosol] => glycine [cytosol] + leucine [cytosol]. Hydrolysis of Glycylleucine (No1), encoded by DPEP1.
- glycine [cytosol] + proline [cytosol] + 4.067e-07 prot_P12955 [extracellular] => H2O [cytosol] + Glycylproline [cytosol]. Hydrolysis of Prolylglycine (reversible) (No1), encoded by PEPD.
- Glycylproline [cytosol] => Glycylproline [extracellular]. Transport of Glycylproline, no gene assigned.
- H+ [extracellular] + Glycylproline [extracellular] => H+ [cytosol] + Glycylproline [cytosol]. Transport of Glycylproline by the Apical Pept1 Amino Acid Transporters, encoded by SLC15A1.
- H2O [cytosol] + Glycylproline [cytosol] + 4.067e-07 prot_P12955 [extracellular] => glycine [cytosol] + proline [cytosol]. Hydrolysis of Prolylglycine (No1), encoded by PEPD.